No description (dengxiao01/model_contorl): Histidine metabolism
Organism: Lactiplantibacillus plantarum WCFS1
9 reactions and 11 genes.
The model file names no subsystems; reactions are grouped by the subsystem or pathway that their identifiers have in BiGG, VMH, KEGG or MetaCyc, so a group may be only a fragment of its pathway.

1. mnxr100587, EC 1.1.1.23
   2 NADH + L-histidine + 3 H(+) <-> L-histidinol + 2 NAD(+) + H2O  (generic compartment 1)
   Genes: hisD;lp_2559
   Rhea 20641, 20642; KEGG R01158; MetaNetX MNXR100587

2. mnxr100813, EC 4.2.1.19
   D-erythro-1-(imidazol-4-yl)glycerol 3-phosphate <-> 3-(imidazol-4-yl)-2-oxopropyl phosphate + H2O  (generic compartment 1)
   Genes: hisB;lp_2558
   Rhea 11040, 11041; KEGG R03457; MetaNetX MNXR100813

3. mnxr95852, EC 2.6.1.9
   3-(imidazol-4-yl)-2-oxopropyl phosphate + L-glutamate <-> L-histidinol phosphate + 2-oxoglutarate  (generic compartment 1)
   Genes: hisC;lp_2551
   Rhea 23744, 23745; KEGG R03243; MetaNetX MNXR95852

4. mnxr103169, EC 5.3.1.16
   1-(5-phospho-beta-D-ribosyl)-5-[(5-phospho-beta-D-ribosylamino)methylideneamino]imidazole-4-carboxamide <-> 5-[(5-phospho-1-deoxy-D-ribulos-1-ylimino)methylamino]-1-(5-phospho-beta-D-ribosyl)imidazole-4-carboxamide  (generic compartment 1)
   Genes: hisA;lp_2556
   Rhea 15469, 15470; KEGG R04640; MetaNetX MNXR103169

5. mnxr188249, EC 2.4.2.-, 4.1.3.-, 4.3.2.10
   5-amino-1-(5-phospho-beta-D-ribosyl)imidazole-4-carboxamide + D-erythro-1-(imidazol-4-yl)glycerol 3-phosphate + H(+) + L-glutamate <-> 5-[(5-phospho-1-deoxy-D-ribulos-1-ylimino)methylamino]-1-(5-phospho-beta-D-ribosyl)imidazole-4-carboxamide + L-glutamine  (generic compartment 1)
   Genes: hisH;lp_2557 or hisF;lp_2554
   Rhea 24793, 24794; KEGG R04558; MetaNetX MNXR188249

6. mnxr146119, EC 3.5.4.19
   1-(5-phospho-beta-D-ribosyl)-5-[(5-phospho-beta-D-ribosylamino)methylideneamino]imidazole-4-carboxamide <-> 1-(5-phospho-beta-D-ribosyl)-5'-AMP + H2O  (generic compartment 1)
   Genes: hisI;lp_2553
   Rhea 20049, 20050; KEGG R04037; MetaNetX MNXR146119

7. mnxr146121, EC 3.6.1.31
   diphosphate + H(+) + 1-(5-phospho-beta-D-ribosyl)-5'-AMP <-> 1-(5-phospho-beta-D-ribosyl)-ATP + H2O  (generic compartment 1)
   Genes: hisE;lp_2552
   Rhea 22828, 22829; KEGG R04035; MetaNetX MNXR146121

8. mnxr153057, EC 2.4.2.17
   5-phospho-alpha-D-ribose 1-diphosphate + ATP <-> diphosphate + 1-(5-phospho-beta-D-ribosyl)-ATP  (generic compartment 1)
   Genes: hisG;lp_2560
   Rhea 18473, 18474; KEGG R01071; MetaNetX MNXR153057

9. mnxr189826, EC 2.7.6.1
   alpha-D-ribose 5-phosphate + ATP <-> 5-phospho-alpha-D-ribose 1-diphosphate + 3 H(+) + AMP  (generic compartment 1)
   Genes: prs1;lp_0471 or prs2;lp_2166
   Rhea 15609, 15610; KEGG R01049; MetaNetX MNXR189826

Genes: hisD;lp_2559, hisB;lp_2558, hisA;lp_2556, hisI;lp_2553, hisE;lp_2552, hisG;lp_2560, hisH;lp_2557, hisF;lp_2554, prs1;lp_0471, prs2;lp_2166, hisC;lp_2551